Pathway: Fatty acid metabolism - Mongoliitalea daihaiensis
KEGG pathway mda01212
Organism: Mongoliitalea daihaiensis (Prokaryotes > Bacteria > Bacteroidota > Mongoliitalea)
The steps and any description are KEGG's general ones. This genome's genes are matched to them by orthology.
Class: Pathway map

[Fatty acid biosynthesis, elongation (module M00083, complete in this genome)]
Step 1: Acetyl-[acyl-carrier protein] + Malonyl-[acyl-carrier protein] => Acetoacetyl-[acp]. Acetyl-[acyl-carrier protein] + Malonyl-[acyl-carrier protein] <=> Acetoacetyl-[acp] + CO2 + Acyl-carrier protein (R04355, EC 2.3.1.179). Catalysed by 3-oxoacyl-[acyl-carrier-protein] synthase II: fabF (IPZ59_17670).
Step 2: Acetoacetyl-[acp] => (3R)-3-Hydroxybutanoyl-[acyl-carrier protein]. (3R)-3-Hydroxybutanoyl-[acyl-carrier protein] + NADP+ <=> Acetoacetyl-[acp] + NADPH + H+ (R04533, EC 1.1.1.100). Catalysed by 3-oxoacyl-[acyl-carrier protein] reductase: fabG (IPZ59_01520), IPZ59_05680.
Step 3: (3R)-3-Hydroxybutanoyl-[acyl-carrier protein] => But-2-enoyl-[acyl-carrier protein]. (3R)-3-Hydroxybutanoyl-[acyl-carrier protein] <=> But-2-enoyl-[acyl-carrier protein] + H2O (R04428, EC 4.2.1.59). Catalysed by UDP-3-O-[3-hydroxymyristoyl] N-acetylglucosamine deacetylase / 3-hydroxyacyl-[acyl-carrier-protein] dehydratase: IPZ59_20130.
Step 4: But-2-enoyl-[acyl-carrier protein] => Butyryl-[acp]. Butyryl-[acp] + NAD+ <=> But-2-enoyl-[acyl-carrier protein] + NADH + H+ (R04429, EC 1.3.1.9). Catalysed by enoyl-[acyl-carrier protein] reductase I: IPZ59_02345. Alternatively: Butyryl-[acp] + NADP+ <=> But-2-enoyl-[acyl-carrier protein] + NADPH + H+ (R04430, EC 1.3.1.10). Catalysed by enoyl-[acyl-carrier protein] reductase I: IPZ59_02345.
Step 5: Butyryl-[acp] + Malonyl-[acyl-carrier protein] => 3-Oxohexanoyl-[acp]. Butyryl-[acp] + Malonyl-[acyl-carrier protein] <=> 3-Oxohexanoyl-[acp] + CO2 + Acyl-carrier protein (R04952, EC 2.3.1.179). Catalysed by 3-oxoacyl-[acyl-carrier-protein] synthase II: fabF.
Step 6: 3-Oxohexanoyl-[acp] => (3R)-3-Hydroxyhexanoyl-[acyl-carrier protein]. (3R)-3-Hydroxyhexanoyl-[acyl-carrier protein] + NADP+ <=> 3-Oxohexanoyl-[acp] + NADPH + H+ (R04953, EC 1.1.1.100). Catalysed by 3-oxoacyl-[acyl-carrier protein] reductase: fabG, IPZ59_05680.
Step 7: (3R)-3-Hydroxyhexanoyl-[acyl-carrier protein] => trans-Hex-2-enoyl-[acp]. (3R)-3-Hydroxyhexanoyl-[acyl-carrier protein] <=> trans-Hex-2-enoyl-[acp] + H2O (R04954, EC 4.2.1.59). Catalysed by UDP-3-O-[3-hydroxymyristoyl] N-acetylglucosamine deacetylase / 3-hydroxyacyl-[acyl-carrier-protein] dehydratase: IPZ59_20130.
Step 8: trans-Hex-2-enoyl-[acp] => Hexanoyl-[acp]. Hexanoyl-[acp] + NAD+ <=> trans-Hex-2-enoyl-[acp] + NADH + H+ (R04955, EC 1.3.1.9). Catalysed by enoyl-[acyl-carrier protein] reductase I: IPZ59_02345. Alternatively: Hexanoyl-[acp] + NADP+ <=> trans-Hex-2-enoyl-[acp] + NADPH + H+ (R04956, EC 1.3.1.10). Catalysed by enoyl-[acyl-carrier protein] reductase I: IPZ59_02345.
Step 9: Hexanoyl-[acp] + Malonyl-[acyl-carrier protein] => 3-Oxooctanoyl-[acp]. Hexanoyl-[acp] + Malonyl-[acyl-carrier protein] <=> 3-Oxooctanoyl-[acp] + CO2 + Acyl-carrier protein (R04957, EC 2.3.1.179). Catalysed by 3-oxoacyl-[acyl-carrier-protein] synthase II: fabF.
Step 10: 3-Oxooctanoyl-[acp] => (3R)-3-Hydroxyoctanoyl-[acyl-carrier protein]. (3R)-3-Hydroxyoctanoyl-[acyl-carrier protein] + NADP+ <=> 3-Oxooctanoyl-[acp] + NADPH + H+ (R04536, EC 1.1.1.100). Catalysed by 3-oxoacyl-[acyl-carrier protein] reductase: fabG, IPZ59_05680.
Step 11: (3R)-3-Hydroxyoctanoyl-[acyl-carrier protein] => trans-Oct-2-enoyl-[acp]. (3R)-3-Hydroxyoctanoyl-[acyl-carrier protein] <=> trans-Oct-2-enoyl-[acp] + H2O (R04537, EC 4.2.1.59). Catalysed by UDP-3-O-[3-hydroxymyristoyl] N-acetylglucosamine deacetylase / 3-hydroxyacyl-[acyl-carrier-protein] dehydratase: IPZ59_20130.
Step 12: trans-Oct-2-enoyl-[acp] => Octanoyl-[acp]. Octanoyl-[acp] + NAD+ <=> trans-Oct-2-enoyl-[acp] + NADH + H+ (R04958, EC 1.3.1.9). Catalysed by enoyl-[acyl-carrier protein] reductase I: IPZ59_02345. Alternatively: Octanoyl-[acp] + NADP+ <=> trans-Oct-2-enoyl-[acp] + NADPH + H+ (R04959, EC 1.3.1.10). Catalysed by enoyl-[acyl-carrier protein] reductase I: IPZ59_02345.
Step 13: Octanoyl-[acp] + Malonyl-[acyl-carrier protein] => 3-Oxodecanoyl-[acp]. Octanoyl-[acp] + Malonyl-[acyl-carrier protein] <=> 3-Oxodecanoyl-[acp] + CO2 + Acyl-carrier protein (R04960, EC 2.3.1.179). Catalysed by 3-oxoacyl-[acyl-carrier-protein] synthase II: fabF.
Step 14: 3-Oxodecanoyl-[acp] => (3R)-3-Hydroxydecanoyl-[acyl-carrier protein]. (3R)-3-Hydroxydecanoyl-[acyl-carrier protein] + NADP+ <=> 3-Oxodecanoyl-[acp] + NADPH (R04534, EC 1.1.1.100). Catalysed by 3-oxoacyl-[acyl-carrier protein] reductase: fabG, IPZ59_05680.
Step 15: (3R)-3-Hydroxydecanoyl-[acyl-carrier protein] => trans-Dec-2-enoyl-[acp]. (3R)-3-Hydroxydecanoyl-[acyl-carrier protein] <=> trans-Dec-2-enoyl-[acp] + H2O (R04535, EC 4.2.1.59). Catalysed by UDP-3-O-[3-hydroxymyristoyl] N-acetylglucosamine deacetylase / 3-hydroxyacyl-[acyl-carrier-protein] dehydratase: IPZ59_20130.
Step 16: trans-Dec-2-enoyl-[acp] => Decanoyl-[acp]. Decanoyl-[acp] + NAD+ <=> trans-Dec-2-enoyl-[acp] + NADH + H+ (R04961, EC 1.3.1.9). Catalysed by enoyl-[acyl-carrier protein] reductase I: IPZ59_02345. Alternatively: Decanoyl-[acp] + NADP+ <=> trans-Dec-2-enoyl-[acp] + NADPH + H+ (R04962, EC 1.3.1.10). Catalysed by enoyl-[acyl-carrier protein] reductase I: IPZ59_02345.
Step 17: Decanoyl-[acp] + Malonyl-[acyl-carrier protein] => 3-Oxododecanoyl-[acp]. Decanoyl-[acp] + Malonyl-[acyl-carrier protein] <=> 3-Oxododecanoyl-[acp] + CO2 + Acyl-carrier protein (R04963, EC 2.3.1.179). Catalysed by 3-oxoacyl-[acyl-carrier-protein] synthase II: fabF.
Step 18: 3-Oxododecanoyl-[acp] => (3R)-3-Hydroxydodecanoyl-[acyl-carrier protein]. (3R)-3-Hydroxydodecanoyl-[acyl-carrier protein] + NADP+ <=> 3-Oxododecanoyl-[acp] + NADPH + H+ (R04964, EC 1.1.1.100). Catalysed by 3-oxoacyl-[acyl-carrier protein] reductase: fabG, IPZ59_05680.
Step 19: (3R)-3-Hydroxydodecanoyl-[acyl-carrier protein] => trans-Dodec-2-enoyl-[acp]. (3R)-3-Hydroxydodecanoyl-[acyl-carrier protein] <=> trans-Dodec-2-enoyl-[acp] + H2O (R04965, EC 4.2.1.59). Catalysed by UDP-3-O-[3-hydroxymyristoyl] N-acetylglucosamine deacetylase / 3-hydroxyacyl-[acyl-carrier-protein] dehydratase: IPZ59_20130.
Step 20: trans-Dodec-2-enoyl-[acp] => Dodecanoyl-[acyl-carrier protein]. Dodecanoyl-[acyl-carrier protein] + NAD+ <=> trans-Dodec-2-enoyl-[acp] + NADH + H+ (R04724, EC 1.3.1.9). Catalysed by enoyl-[acyl-carrier protein] reductase I: IPZ59_02345. Alternatively: Dodecanoyl-[acyl-carrier protein] + NADP+ <=> trans-Dodec-2-enoyl-[acp] + NADPH + H+ (R04725, EC 1.3.1.10). Catalysed by enoyl-[acyl-carrier protein] reductase I: IPZ59_02345.
Step 21: Dodecanoyl-[acyl-carrier protein] + Malonyl-[acyl-carrier protein] => 3-Oxotetradecanoyl-[acp]. Dodecanoyl-[acyl-carrier protein] + Malonyl-[acyl-carrier protein] <=> 3-Oxotetradecanoyl-[acp] + CO2 + Acyl-carrier protein (R04726, EC 2.3.1.179). Catalysed by 3-oxoacyl-[acyl-carrier-protein] synthase II: fabF.
Step 22: 3-Oxotetradecanoyl-[acp] => (3R)-3-Hydroxytetradecanoyl-[acyl-carrier protein]. (3R)-3-Hydroxytetradecanoyl-[acyl-carrier protein] + NADP+ <=> 3-Oxotetradecanoyl-[acp] + NADPH + H+ (R04566, EC 1.1.1.100). Catalysed by 3-oxoacyl-[acyl-carrier protein] reductase: fabG, IPZ59_05680.
Step 23: (3R)-3-Hydroxytetradecanoyl-[acyl-carrier protein] => trans-Tetradec-2-enoyl-[acp]. (3R)-3-Hydroxytetradecanoyl-[acyl-carrier protein] <=> trans-Tetradec-2-enoyl-[acp] + H2O (R04568, EC 4.2.1.59). Catalysed by UDP-3-O-[3-hydroxymyristoyl] N-acetylglucosamine deacetylase / 3-hydroxyacyl-[acyl-carrier-protein] dehydratase: IPZ59_20130.
Step 24: trans-Tetradec-2-enoyl-[acp] => Tetradecanoyl-[acp]. Tetradecanoyl-[acp] + NAD+ <=> trans-Tetradec-2-enoyl-[acp] + NADH + H+ (R04966, EC 1.3.1.9). Catalysed by enoyl-[acyl-carrier protein] reductase I: IPZ59_02345. Alternatively: Tetradecanoyl-[acp] + NADP+ <=> trans-Tetradec-2-enoyl-[acp] + NADPH + H+ (R04967, EC 1.3.1.10). Catalysed by enoyl-[acyl-carrier protein] reductase I: IPZ59_02345.
Step 25: Tetradecanoyl-[acp] + Malonyl-[acyl-carrier protein] => 3-Oxohexadecanoyl-[acp]. Tetradecanoyl-[acp] + Malonyl-[acyl-carrier protein] <=> 3-Oxohexadecanoyl-[acp] + CO2 + Acyl-carrier protein (R04968, EC 2.3.1.179). Catalysed by 3-oxoacyl-[acyl-carrier-protein] synthase II: fabF.
Step 26: 3-Oxohexadecanoyl-[acp] => (3R)-3-Hydroxypalmitoyl-[acyl-carrier protein]. (3R)-3-Hydroxypalmitoyl-[acyl-carrier protein] + NADP+ <=> 3-Oxohexadecanoyl-[acp] + NADPH + H+ (R04543, EC 1.1.1.100). Catalysed by 3-oxoacyl-[acyl-carrier protein] reductase: fabG, IPZ59_05680.
Step 27: (3R)-3-Hydroxypalmitoyl-[acyl-carrier protein] => trans-Hexadec-2-enoyl-[acp]. (3R)-3-Hydroxypalmitoyl-[acyl-carrier protein] <=> trans-Hexadec-2-enoyl-[acp] + H2O (R04544, EC 4.2.1.59). Catalysed by UDP-3-O-[3-hydroxymyristoyl] N-acetylglucosamine deacetylase / 3-hydroxyacyl-[acyl-carrier-protein] dehydratase: IPZ59_20130.
Step 28: trans-Hexadec-2-enoyl-[acp] => Hexadecanoyl-[acp]. Hexadecanoyl-[acp] + NAD+ <=> trans-Hexadec-2-enoyl-[acp] + NADH + H+ (R04969, EC 1.3.1.9). Catalysed by enoyl-[acyl-carrier protein] reductase I: IPZ59_02345. Alternatively: Hexadecanoyl-[acp] + NADP+ <=> trans-Hexadec-2-enoyl-[acp] + NADPH + H+ (R04970, EC 1.3.1.10). Catalysed by enoyl-[acyl-carrier protein] reductase I: IPZ59_02345.

[Fatty acid biosynthesis, initiation (module M00082, complete in this genome)]
Step 1: Acetyl-CoA => Malonyl-CoA. ATP + Acetyl-CoA + HCO3- <=> ADP + Orthophosphate + Malonyl-CoA (R00742, EC 6.4.1.2). Catalysed by acetyl-CoA carboxylase, biotin carboxylase subunit: accC (IPZ59_17480); acetyl-CoA carboxylase carboxyl transferase subunit alpha: IPZ59_13865; acetyl-CoA carboxylase carboxyl transferase subunit beta: IPZ59_05510; acetyl-CoA carboxylase biotin carboxyl carrier protein: accB (IPZ59_17475).
Step 2: Malonyl-CoA => Malonyl-[acyl-carrier protein]. Malonyl-CoA + Acyl-carrier protein <=> CoA + Malonyl-[acyl-carrier protein] (R01626, EC 2.3.1.39). Catalysed by [acyl-carrier-protein] S-malonyltransferase: fabD (IPZ59_00745).
Step 3: From the substrate of step 1: Acetyl-CoA => Acetyl-[acyl-carrier protein]. Reaction R01624. No gene is listed for this step.
Step 4: Acetyl-[acyl-carrier protein] + Malonyl-[acyl-carrier protein] => Acetoacetyl-[acp]. Reaction R04355 (fabF), as in step 1 of module M00083.
Alternative to steps 3-4: Acetyl-CoA + Malonyl-[acyl-carrier protein] => Acetoacetyl-[acp]. Acetyl-CoA + Malonyl-[acyl-carrier protein] <=> Acetoacetyl-[acp] + CoA + CO2 (R10707, EC 2.3.1.180). Catalysed by 3-oxoacyl-[acyl-carrier-protein] synthase III: IPZ59_10395, IPZ59_15730, IPZ59_17465.

[beta-Oxidation (module M00087, partly present)]
Step 1: Palmitoyl-CoA => trans-Hexadec-2-enoyl-CoA. Palmitoyl-CoA + FAD <=> trans-Hexadec-2-enoyl-CoA + FADH2 (R01279, EC 1.3.3.6, 1.3.8.7, 1.3.8.8). Catalysed by acyl-CoA oxidase: IPZ59_04575; acyl-CoA dehydrogenase: IPZ59_15780; long-chain-acyl-CoA dehydrogenase: IPZ59_15015.
Step 2: trans-Hexadec-2-enoyl-CoA <=> (S)-3-Hydroxyhexadecanoyl-CoA. Reaction R04738. No gene is listed for this step.
Step 3: (S)-3-Hydroxyhexadecanoyl-CoA <=> 3-Oxopalmitoyl-CoA. (S)-3-Hydroxyhexadecanoyl-CoA + NAD+ <=> 3-Oxopalmitoyl-CoA + NADH + H+ (R04737, EC 1.1.1.35). Catalysed by 3-hydroxyacyl-CoA dehydrogenase: IPZ59_04760.
Step 4: 3-Oxopalmitoyl-CoA <=> Tetradecanoyl-CoA + Acetyl-CoA. Tetradecanoyl-CoA + Acetyl-CoA <=> CoA + 3-Oxopalmitoyl-CoA (R03991, EC 2.3.1.16). Catalysed by acetyl-CoA acyltransferase: IPZ59_04770.
Step 5: Tetradecanoyl-CoA => trans-Tetradec-2-enoyl-CoA. Tetradecanoyl-CoA + FAD <=> trans-Tetradec-2-enoyl-CoA + FADH2 (R03990, EC 1.3.3.6, 1.3.8.7, 1.3.8.8). Catalysed by acyl-CoA oxidase: IPZ59_04575; acyl-CoA dehydrogenase: IPZ59_15780; long-chain-acyl-CoA dehydrogenase: IPZ59_15015.
Step 6: trans-Tetradec-2-enoyl-CoA <=> (S)-3-Hydroxytetradecanoyl-CoA. Reaction R04740. No gene is listed for this step.
Step 7: (S)-3-Hydroxytetradecanoyl-CoA <=> 3-Oxotetradecanoyl-CoA. (S)-3-Hydroxytetradecanoyl-CoA + NAD+ <=> 3-Oxotetradecanoyl-CoA + NADH (R04739, EC 1.1.1.35). Catalysed by 3-hydroxyacyl-CoA dehydrogenase: IPZ59_04760.
Step 8: 3-Oxotetradecanoyl-CoA <=> Lauroyl-CoA + Acetyl-CoA. Lauroyl-CoA + Acetyl-CoA <=> CoA + 3-Oxotetradecanoyl-CoA (R03858, EC 2.3.1.16). Catalysed by acetyl-CoA acyltransferase: IPZ59_04770.
Step 9: Lauroyl-CoA => 2-trans-Dodecenoyl-CoA. Lauroyl-CoA + FAD <=> 2-trans-Dodecenoyl-CoA + FADH2 (R03857, EC 1.3.3.6, 1.3.8.7, 1.3.8.8). Catalysed by acyl-CoA oxidase: IPZ59_04575; acyl-CoA dehydrogenase: IPZ59_15780; long-chain-acyl-CoA dehydrogenase: IPZ59_15015.
Step 10: 2-trans-Dodecenoyl-CoA <=> (S)-3-Hydroxydodecanoyl-CoA. Reaction R04170. No gene is listed for this step.
Step 11: (S)-3-Hydroxydodecanoyl-CoA <=> 3-Oxododecanoyl-CoA. (S)-3-Hydroxydodecanoyl-CoA + NAD+ <=> 3-Oxododecanoyl-CoA + NADH + H+ (R04741, EC 1.1.1.35). Catalysed by 3-hydroxyacyl-CoA dehydrogenase: IPZ59_04760.
Step 12: 3-Oxododecanoyl-CoA <=> Decanoyl-CoA + Acetyl-CoA. Decanoyl-CoA + Acetyl-CoA <=> CoA + 3-Oxododecanoyl-CoA (R04742, EC 2.3.1.16). Catalysed by acetyl-CoA acyltransferase: IPZ59_04770.
Step 13: Decanoyl-CoA => trans-Dec-2-enoyl-CoA. Decanoyl-CoA + FAD <=> trans-Dec-2-enoyl-CoA + FADH2 (R04754, EC 1.3.3.6, 1.3.8.7, 1.3.8.8). Catalysed by acyl-CoA oxidase: IPZ59_04575; acyl-CoA dehydrogenase: IPZ59_15780; long-chain-acyl-CoA dehydrogenase: IPZ59_15015.
Step 14: trans-Dec-2-enoyl-CoA <=> (S)-Hydroxydecanoyl-CoA. Reaction R04744. No gene is listed for this step.
Step 15: (S)-Hydroxydecanoyl-CoA <=> 3-Oxodecanoyl-CoA. (S)-Hydroxydecanoyl-CoA + NAD+ <=> 3-Oxodecanoyl-CoA + NADH + H+ (R04743, EC 1.1.1.35). Catalysed by 3-hydroxyacyl-CoA dehydrogenase: IPZ59_04760.
Step 16: 3-Oxodecanoyl-CoA <=> Octanoyl-CoA + Acetyl-CoA. Octanoyl-CoA + Acetyl-CoA <=> CoA + 3-Oxodecanoyl-CoA (R03778, EC 2.3.1.16). Catalysed by acetyl-CoA acyltransferase: IPZ59_04770.
Step 17: Octanoyl-CoA => trans-Oct-2-enoyl-CoA. Octanoyl-CoA + FAD <=> trans-Oct-2-enoyl-CoA + FADH2 (R03777, EC 1.3.3.6, 1.3.8.7, 1.3.8.8). Catalysed by acyl-CoA oxidase: IPZ59_04575; acyl-CoA dehydrogenase: IPZ59_15780; long-chain-acyl-CoA dehydrogenase: IPZ59_15015.
Step 18: trans-Oct-2-enoyl-CoA <=> (S)-3-Hydroxyoctanoyl-CoA. Reaction R04746. No gene is listed for this step.
Step 19: (S)-3-Hydroxyoctanoyl-CoA <=> 3-Oxooctanoyl-CoA. (S)-3-Hydroxyoctanoyl-CoA + NAD+ <=> 3-Oxooctanoyl-CoA + NADH + H+ (R04745, EC 1.1.1.35). Catalysed by 3-hydroxyacyl-CoA dehydrogenase: IPZ59_04760.
Step 20: 3-Oxooctanoyl-CoA <=> Hexanoyl-CoA + Acetyl-CoA. Hexanoyl-CoA + Acetyl-CoA <=> CoA + 3-Oxooctanoyl-CoA (R04747, EC 2.3.1.16). Catalysed by acetyl-CoA acyltransferase: IPZ59_04770.
Step 21: Hexanoyl-CoA => trans-Hex-2-enoyl-CoA. Hexanoyl-CoA + FAD <=> trans-Hex-2-enoyl-CoA + FADH2 (R04751, EC 1.3.3.6, 1.3.8.7, 1.3.8.8). Catalysed by acyl-CoA oxidase: IPZ59_04575; acyl-CoA dehydrogenase: IPZ59_15780; long-chain-acyl-CoA dehydrogenase: IPZ59_15015.
Step 22: trans-Hex-2-enoyl-CoA <=> (S)-Hydroxyhexanoyl-CoA. Reaction R04749. No gene is listed for this step.
Step 23: (S)-Hydroxyhexanoyl-CoA <=> 3-Oxohexanoyl-CoA. (S)-Hydroxyhexanoyl-CoA + NAD+ <=> 3-Oxohexanoyl-CoA + NADH + H+ (R04748, EC 1.1.1.35). Catalysed by 3-hydroxyacyl-CoA dehydrogenase: IPZ59_04760.
Step 24: 3-Oxohexanoyl-CoA <=> Butanoyl-CoA + Acetyl-CoA. Acetyl-CoA + Butanoyl-CoA <=> CoA + 3-Oxohexanoyl-CoA (R01177, EC 2.3.1.16, 2.3.1.9). Catalysed by acetyl-CoA C-acetyltransferase: IPZ59_13945; acetyl-CoA acyltransferase: IPZ59_04770.
Step 25: Butanoyl-CoA <=> Crotonoyl-CoA. Butanoyl-CoA + FAD <=> FADH2 + Crotonoyl-CoA (R01175, EC 1.3.3.6, 1.3.8.7). Catalysed by acyl-CoA oxidase: IPZ59_04575; acyl-CoA dehydrogenase: IPZ59_15780.
Step 26: Crotonoyl-CoA <=> (S)-3-Hydroxybutanoyl-CoA. Reaction R03026. No gene is listed for this step.
Step 27: (S)-3-Hydroxybutanoyl-CoA <=> Acetoacetyl-CoA. (S)-3-Hydroxybutanoyl-CoA + NAD+ <=> Acetoacetyl-CoA + NADH + H+ (R01975, EC 1.1.1.35). Catalysed by 3-hydroxyacyl-CoA dehydrogenase: IPZ59_04760.
Step 28: Acetoacetyl-CoA <=> Acetyl-CoA. 2 Acetyl-CoA <=> CoA + Acetoacetyl-CoA (R00238, EC 2.3.1.16, 2.3.1.9). Catalysed by acetyl-CoA C-acetyltransferase: IPZ59_13945; acetyl-CoA acyltransferase: IPZ59_04770.

[Further reactions]
(6Z,9Z,12Z,15Z,18Z,21Z)-Tetracosahexaenoyl-CoA => (2E,6Z,9Z,12Z,15Z,18Z,21Z)-Tetracosaheptaenoyl-CoA. (6Z,9Z,12Z,15Z,18Z,21Z)-Tetracosahexaenoyl-CoA + Oxygen <=> (2E,6Z,9Z,12Z,15Z,18Z,21Z)-Tetracosaheptaenoyl-CoA + Hydrogen peroxide (R07934, EC 1.3.3.6). Catalysed by acyl-CoA oxidase: IPZ59_04575.
(6Z,9Z,12Z,15Z,18Z)-Tetracosapentaenoyl-CoA => (2E,6Z,9Z,12Z,15Z,18Z)-Tetracosahexaenoyl-CoA. (6Z,9Z,12Z,15Z,18Z)-Tetracosapentaenoyl-CoA + Oxygen <=> (2E,6Z,9Z,12Z,15Z,18Z)-Tetracosahexaenoyl-CoA + Hydrogen peroxide (R07950, EC 1.3.3.6). Catalysed by acyl-CoA oxidase: IPZ59_04575.
Hexadecanoic acid => Palmitoyl-CoA. ATP + Hexadecanoic acid + CoA <=> AMP + Palmitoyl-CoA + Diphosphate (R01280, EC 6.2.1.3). Catalysed by long-chain-fatty-acid---CoA ligase: IPZ59_04750, IPZ59_15020.
Hexadecanoyl-[acp] => 3-Oxostearoyl-[acp]. Hexadecanoyl-[acp] + Malonyl-[acyl-carrier protein] <=> 3-Oxostearoyl-[acp] + Acyl-carrier protein + CO2 (R07762, EC 2.3.1.179). Catalysed by 3-oxoacyl-[acyl-carrier-protein] synthase II: fabF.
3-Oxostearoyl-[acp] => (3R)-3-Hydroxyoctadecanoyl-[acyl-carrier protein]. 3-Oxostearoyl-[acp] + NADPH + H+ <=> (3R)-3-Hydroxyoctadecanoyl-[acyl-carrier protein] + NADP+ (R07763, EC 1.1.1.100). Catalysed by 3-oxoacyl-[acyl-carrier protein] reductase: fabG, IPZ59_05680.
(2E)-Octadecenoyl-[acp] => Octadecanoyl-[acyl-carrier protein]. (2E)-Octadecenoyl-[acp] + NADH + H+ <=> Octadecanoyl-[acyl-carrier protein] + NAD+ (R07765, EC 1.3.1.9). Catalysed by enoyl-[acyl-carrier protein] reductase I: IPZ59_02345.
Links Octadecanoyl-[acyl-carrier protein] and Oleoyl-[acyl-carrier protein]. Octadecanoyl-[acyl-carrier protein] + 2 Reduced ferredoxin + Oxygen + 2 H+ <=> Oleoyl-[acyl-carrier protein] + 2 Oxidized ferredoxin + 2 H2O (R03370, EC 1.14.19.2). Catalysed by acyl-[acyl-carrier protein] desaturase: IPZ59_02245.
Links Stearoyl-CoA and Oleoyl-CoA. Stearoyl-CoA + 2 Ferrocytochrome b5 + Oxygen + 2 H+ <=> Oleoyl-CoA + 2 Ferricytochrome b5 + 2 H2O (R02222, EC 1.14.19.1). Catalysed by stearoyl-CoA desaturase (Delta-9 desaturase): IPZ59_15855.

[Modules complete in this genome]
beta-Oxidation, acyl-CoA synthesis (M00086)
Fatty acid biosynthesis, initiation (M00082)
Fatty acid biosynthesis, elongation (M00083)
